Metabolic pathways - Polymorphobacter sp. PAMC 29334 (part 4 of 6)
KEGG pathway poq01100
Organism: Polymorphobacter sp. PAMC 29334 (Prokaryotes > Bacteria > Alphaproteobacteria > Polymorphobacter)
Derived from the reference map by orthology, which does not show that the pathway is active here.
Only part of this genome's gene assignments is listed here.

[Methionine degradation (module M00035, partly present)]
(2) S-Adenosyl-L-methionine <=> S-Adenosyl-L-homocysteine. S-Adenosyl-L-methionine + DNA cytosine <=> S-Adenosyl-L-homocysteine + 5-Methylcytosine in DNA (R04858, EC 2.1.1.37). Catalysed by DNA (cytosine-5)-methyltransferase 1: KZX46_21005.
(3) S-Adenosyl-L-homocysteine <=> L-Homocysteine. S-Adenosyl-L-homocysteine + H2O <=> Adenosine + L-Homocysteine (R00192, EC 3.13.2.1). Catalysed by adenosylhomocysteinase: ahcY (KZX46_19855).
(4) L-Serine + L-Homocysteine <=> L-Cystathionine. Reaction R01290.

[Pyrimidine ribonucleotide biosynthesis, UMP => UDP/UTP,CDP/CTP (module M00052, partly present)]
(1) UMP <=> UDP. ATP + UMP <=> ADP + UDP (R00158, EC 2.7.4.22). Catalysed by uridylate kinase: pyrH (KZX46_15245).
(2) UDP <=> UTP. ATP + UDP <=> ADP + UTP (R00156, EC 2.7.4.6). Catalysed by nucleoside-diphosphate kinase: ndk.
(3) UTP <=> CTP. Reaction R00571 or R00573.
(4) CTP <=> CDP. ATP + CDP <=> ADP + CTP (R00570, EC 2.7.4.6). Catalysed by nucleoside-diphosphate kinase: ndk.

[C4-dicarboxylic acid cycle, phosphoenolpyruvate carboxykinase type (module M00170, partly present)]
(1) Phosphoenolpyruvate <=> Oxaloacetate. Orthophosphate + Oxaloacetate <=> H2O + Phosphoenolpyruvate + CO2 (R00345, EC 4.1.1.31). Catalysed by phosphoenolpyruvate carboxylase: ppc (KZX46_08515).
(2) Oxaloacetate <=> L-Aspartate. L-Aspartate + 2-Oxoglutarate <=> Oxaloacetate + L-Glutamate (R00355, EC 2.6.1.1). Catalysed by aspartate aminotransferase: KZX46_12405.
(3) L-Aspartate <=> Oxaloacetate. Reaction R00355 (KZX46_12405), as in step 2 of module M00170.
(4) Oxaloacetate <=> Phosphoenolpyruvate. Reaction R00341 (KZX46_07515), as in step 1 of module M00003.

[Guanine ribonucleotide degradation, GMP => Urate (module M00959, partly present)]
(1) GMP <=> Guanosine. GMP + H2O <=> Guanosine + Orthophosphate (R01227, EC 3.1.3.5). Catalysed by 5'/3'-nucleotidase: surE.
(2) Guanosine <=> Guanine. Guanosine + Orthophosphate <=> Guanine + alpha-D-Ribose 1-phosphate (R02147, EC 2.4.2.1). Catalysed by purine-nucleoside/S-methyl-5'-thioadenosine phosphorylase / adenosine deaminase: pgeF.
(3) Guanine <=> Xanthine. Reaction R01676.
(4) Xanthine <=> Urate. Reaction R02103 (KZX46_12265, KZX46_20785, KZX46_20780, paoA), as in step 7 of module M00958.

[Pantothenate biosynthesis, 2-oxoisovalerate/spermine => pantothenate (module M00913, partly present)]
(1) 3-Methyl-2-oxobutanoic acid <=> 2-Dehydropantoate. 5,10-Methylenetetrahydrofolate + 3-Methyl-2-oxobutanoic acid + H2O <=> Tetrahydrofolate + 2-Dehydropantoate (R01226, EC 2.1.2.11). Catalysed by 3-methyl-2-oxobutanoate hydroxymethyltransferase: panB (KZX46_19490).
(2) 2-Dehydropantoate <=> (R)-Pantoate. Reaction R02472.
(3) New starting compound: Spermine <=> 3-Aminopropanal. Reaction R09076.
(4) 3-Aminopropanal <=> beta-Alanine. 3-Aminopropanal + NAD+ + H2O <=> beta-Alanine + NADH + H+ (R00904, EC 1.2.1.3). Catalysed by aldehyde dehydrogenase (NAD+): KZX46_19200.
(5) (R)-Pantoate + beta-Alanine <=> Pantothenate. ATP + (R)-Pantoate + beta-Alanine <=> AMP + Diphosphate + Pantothenate (R02473, EC 6.3.2.1). Catalysed by pantoate--beta-alanine ligase: panC (KZX46_18185).

[Thiamine salvage pathway, HMP/HET => TMP (module M00899, partly present)]
(1) 5-(2-Hydroxyethyl)-4-methylthiazole <=> 4-Methyl-5-(2-phosphooxyethyl)thiazole. Reaction R04448.
(2) New starting compound: 4-Amino-5-hydroxymethyl-2-methylpyrimidine <=> 4-Amino-2-methyl-5-(phosphooxymethyl)pyrimidine. ATP + 4-Amino-5-hydroxymethyl-2-methylpyrimidine <=> ADP + 4-Amino-2-methyl-5-(phosphooxymethyl)pyrimidine (R03471, EC 2.7.1.49). Catalysed by hydroxymethylpyrimidine/phosphomethylpyrimidine kinase: thiD.
(3) 4-Amino-2-methyl-5-(phosphooxymethyl)pyrimidine <=> 4-Amino-5-hydroxymethyl-2-methylpyrimidine diphosphate. Reaction R04509 (thiD), as in step 7 of module M00127.
(4) 4-Amino-5-hydroxymethyl-2-methylpyrimidine diphosphate + 4-Methyl-5-(2-phosphooxyethyl)thiazole <=> Thiamin monophosphate. 4-Amino-5-hydroxymethyl-2-methylpyrimidine diphosphate + 4-Methyl-5-(2-phosphooxyethyl)thiazole <=> Diphosphate + Thiamin monophosphate (R03223, EC 2.5.1.3). Catalysed by thiamine-phosphate pyrophosphorylase: thiE.

[GABA biosynthesis, eukaryotes, putrescine => GABA (module M00135, partly present)]
(1) Putrescine <=> N-Acetylputrescine. Reaction R01156.
(2) N-Acetylputrescine <=> N4-Acetylaminobutanal. N-Acetylputrescine + H2O + Oxygen <=> N4-Acetylaminobutanal + Ammonia + Hydrogen peroxide (R04025, EC 1.4.3.4). Catalysed by monoamine oxidase: KZX46_10755, KZX46_11765, KZX46_17355.
(3) N4-Acetylaminobutanal <=> 4-Acetamidobutanoate. N4-Acetylaminobutanal + NAD+ + H2O <=> 4-Acetamidobutanoate + NADH + H+ (R05050, EC 1.2.1.3). Catalysed by aldehyde dehydrogenase (NAD+): KZX46_19200.
(4) 4-Acetamidobutanoate <=> 4-Aminobutanoate. Reaction R01987.

[Galactose degradation, Leloir pathway, galactose => alpha-D-glucose-1P (module M00632, partly present)]
(1) D-Galactose <=> alpha-D-Galactose (R10619, EC 5.1.3.3). Catalysed by aldose 1-epimerase: KZX46_00100, KZX46_04605.
(2) alpha-D-Galactose <=> alpha-D-Galactose 1-phosphate. Reaction R01092.
(3) alpha-D-Galactose 1-phosphate + UDP-glucose <=> UDP-alpha-D-galactose + D-Glucose 1-phosphate. Reaction R00955.
(4) UDP-alpha-D-galactose <=> UDP-glucose. UDP-glucose <=> UDP-alpha-D-galactose (R00291, EC 5.1.3.2). Catalysed by UDP-glucose 4-epimerase: galE (KZX46_05515).

[CDP-Abe biosynthesis, Glc-1P => CDP-Abe (module M01030, partly present)]
(1) D-Glucose 1-phosphate <=> CDP-glucose. CTP + D-Glucose 1-phosphate <=> Diphosphate + CDP-glucose (R00956, EC 2.7.7.33). Catalysed by glucose-1-phosphate cytidylyltransferase: rfbF (KZX46_08405).
(2) CDP-glucose <=> CDP-4-dehydro-6-deoxy-D-glucose. CDP-glucose <=> CDP-4-dehydro-6-deoxy-D-glucose + H2O (R02426, EC 4.2.1.45). Catalysed by CDP-glucose 4,6-dehydratase: rfbG (KZX46_08410).
(3) CDP-4-dehydro-6-deoxy-D-glucose <=> CDP-4-dehydro-3,6-dideoxy-D-glucose. Reaction R03391 or R03392.
(4) CDP-4-dehydro-3,6-dideoxy-D-glucose <=> CDP-abequose. Reaction R08711.

[Dimethylsulfoniopropionate (DMSP) degradation, demethylation pathway, DMSP => methanethiol (module M00990, partly present)]
(1) S,S-Dimethyl-beta-propiothetin <=> 3-(Methylthio)propanoate. Reaction R10333.
(2) 3-(Methylthio)propanoate <=> 3-(Methylthio)propanoyl-CoA. ATP + 3-(Methylthio)propanoate + CoA <=> AMP + Diphosphate + 3-(Methylthio)propanoyl-CoA (R10820, EC 6.2.1.44). Catalysed by 3-(methylthio)propionyl---CoA ligase: KZX46_16045.
(3) 3-(Methylthio)propanoyl-CoA <=> 3-(Methylthio)acryloyl-CoA. 3-(Methylthio)propanoyl-CoA + Acceptor <=> 3-(Methylthio)acryloyl-CoA + Reduced acceptor (R11130, EC 1.3.99.41). Catalysed by 3-(methylsulfanyl)propanoyl-CoA dehydrogenase: KZX46_07555, KZX46_11310.
(4) 3-(Methylthio)acryloyl-CoA <=> Methanethiol + Acetaldehyde. Reaction R10936.

[Further reactions]
* Acetoacetyl-CoA <=> (R)-3-Hydroxybutanoyl-CoA. (R)-3-Hydroxybutanoyl-CoA + NADP+ <=> Acetoacetyl-CoA + NADPH + H+ (R01977, EC 1.1.1.36). Catalysed by acetoacetyl-CoA reductase: phbB (KZX46_07750).
* (2S)-Ethylmalonyl-CoA <=> (2R)-Ethylmalonyl-CoA (R09979, EC 5.1.99.1). Catalysed by methylmalonyl-CoA/ethylmalonyl-CoA epimerase: mce.
* 2-Oxoglutarate <=> L-Glutamate. L-Glutamate + NADP+ + H2O <=> 2-Oxoglutarate + Ammonia + NADPH + H+ (R00248, EC 1.4.1.13). Catalysed by glutamate synthase (NADPH) large chain: gltB (KZX46_12345); glutamate synthase (NADPH) small chain: KZX46_12325.
* 5'-Methylthioadenosine <=> S-Methyl-5-thio-D-ribose 1-phosphate. 5'-Methylthioadenosine + Orthophosphate <=> Adenine + S-Methyl-5-thio-D-ribose 1-phosphate (R01402, EC 2.4.2.28). Catalysed by purine-nucleoside/S-methyl-5'-thioadenosine phosphorylase / adenosine deaminase: pgeF.
* Uroporphyrinogen III <=> Precorrin 2. 2 S-Adenosyl-L-methionine + Uroporphyrinogen III <=> 2 S-Adenosyl-L-homocysteine + Precorrin 2 (R03194, EC 2.1.1.107). Catalysed by uroporphyrin-III C-methyltransferase: cobA (KZX46_07710).
* 15-cis-Phytoene <=> all-trans-Phytofluene. 15-cis-Phytoene + Acceptor <=> all-trans-Phytofluene + Reduced acceptor (R09692, EC 1.3.99.28, 1.3.99.29, 1.3.99.31). Catalysed by phytoene desaturase: KZX46_16540.
* all-trans-Phytofluene <=> all-trans-zeta-Carotene. all-trans-Phytofluene + Acceptor <=> all-trans-zeta-Carotene + Reduced acceptor (R04787, EC 1.3.99.28, 1.3.99.29, 1.3.99.31). Catalysed by phytoene desaturase: KZX46_16540.
* all-trans-zeta-Carotene <=> all-trans-Neurosporene. all-trans-zeta-Carotene + Reduced acceptor + Oxygen <=> all-trans-Neurosporene + 2 H2O + Acceptor (R04798, EC 1.3.99.26, 1.3.99.28, 1.3.99.31). Catalysed by phytoene desaturase: KZX46_16540.
* all-trans-Neurosporene <=> Lycopene. all-trans-Neurosporene + Reduced acceptor + Oxygen <=> Lycopene + Acceptor + 2 H2O (R04800, EC 1.3.99.26, 1.3.99.31). Catalysed by phytoene desaturase: KZX46_16540.
* Phosphoenolpyruvate <=> Pyruvate. ATP + Pyruvate <=> ADP + Phosphoenolpyruvate (R00200, EC 2.7.1.40). Catalysed by pyruvate kinase: pyk (KZX46_20305).
* 5-Oxopentanoate <=> Glutarate. 5-Oxopentanoate + NAD+ + H2O <=> Glutarate + NADH + H+ (R02401, EC 1.2.1.20). Catalysed by succinate-semialdehyde dehydrogenase / glutarate-semialdehyde dehydrogenase: KZX46_01350.
* Glutarate <=> Glutaryl-CoA. Glutarate + Succinyl-CoA <=> Glutaryl-CoA + Succinate (R13035, EC 2.8.3.-). Catalysed by glutaryl-CoA transferase: KZX46_04410.
* Glutaryl-CoA <=> Crotonoyl-CoA. Glutaryl-CoA + Electron-transferring flavoprotein <=> Crotonoyl-CoA + Reduced electron-transferring flavoprotein + CO2 (R02488, EC 1.3.8.6). Catalysed by glutaryl-CoA dehydrogenase: KZX46_04870.
* Hydrogenobyrinate a,c diamide <=> Cob(II)yrinate a,c diamide. Hydrogenobyrinate a,c diamide + Cobalt ion + ATP + H2O <=> Cob(II)yrinate a,c diamide + Orthophosphate + ADP + H+ (R05227, EC 6.6.1.2). Catalysed by cobaltochelatase CobS: cobS (KZX46_04115); cobaltochelatase CobT: cobT (KZX46_04120).
* Hydroxypyruvate <=> D-Glycerate. D-Glycerate + NAD+ <=> Hydroxypyruvate + NADH + H+ (R01388, EC 1.1.1.26, 1.1.1.81). Catalysed by glyoxylate reductase: KZX46_08605; glyoxylate/hydroxypyruvate reductase: KZX46_15505.
* 2-Phosphoglycolate <=> Glycolate. 2-Phosphoglycolate + H2O <=> Glycolate + Orthophosphate (R01334, EC 3.1.3.18). Catalysed by phosphoglycolate phosphatase: KZX46_13505, gph (KZX46_16425).
* Glycolate + Oxygen <=> Glyoxylate + Hydrogen peroxide (R00475, EC 1.1.3.15). Catalysed by glycolate dehydrogenase FAD-linked subunit: KZX46_19585; glycolate dehydrogenase FAD-binding subunit: KZX46_19590; glycolate dehydrogenase iron-sulfur subunit: glcF (KZX46_19595).
* Hydroxypyruvate <=> D-Glycerate. D-Glycerate + NADP+ <=> Hydroxypyruvate + NADPH + H+ (R01392, EC 1.1.1.79, 1.1.1.81). Catalysed by glyoxylate/hydroxypyruvate reductase: KZX46_15505.
* D-Glycerate <=> 3-Phospho-D-glycerate. ATP + D-Glycerate <=> ADP + 3-Phospho-D-glycerate (R01514, EC 2.7.1.31). Catalysed by D-glycerate 3-kinase: KZX46_17975.
* GTP <=> 2,5-Diamino-6-(5-phospho-D-ribosylamino)pyrimidin-4(3H)-one. GTP + 4 H2O <=> Formate + 2,5-Diamino-6-(5-phospho-D-ribosylamino)pyrimidin-4(3H)-one + 2 Orthophosphate (R00425, EC 3.5.4.25). Catalysed by GTP cyclohydrolase II: ribA (KZX46_06940); 3,4-dihydroxy 2-butanone 4-phosphate synthase / GTP cyclohydrolase II: ribB (KZX46_18085).
* 2,5-Diamino-6-(5-phospho-D-ribosylamino)pyrimidin-4(3H)-one <=> 5-Amino-6-(5'-phosphoribosylamino)uracil. 2,5-Diamino-6-(5-phospho-D-ribosylamino)pyrimidin-4(3H)-one + H2O <=> 5-Amino-6-(5'-phosphoribosylamino)uracil + Ammonia (R03459, EC 3.5.4.26). Catalysed by diaminohydroxyphosphoribosylaminopyrimidine deaminase / 5-amino-6-(5-phosphoribosylamino)uracil reductase: ribD (KZX46_18095).
* 5-Amino-6-(5'-phosphoribosylamino)uracil <=> 5-Amino-6-(5'-phospho-D-ribitylamino)uracil. 5-Amino-6-(5'-phospho-D-ribitylamino)uracil + NADP+ <=> 5-Amino-6-(5'-phosphoribosylamino)uracil + NADPH + H+ (R03458, EC 1.1.1.193). Catalysed by diaminohydroxyphosphoribosylaminopyrimidine deaminase / 5-amino-6-(5-phosphoribosylamino)uracil reductase: ribD.
* D-Ribulose 5-phosphate <=> L-3,4-Dihydroxybutan-2-one 4-phosphate. D-Ribulose 5-phosphate <=> L-3,4-Dihydroxybutan-2-one 4-phosphate + Formate (R07281, EC 4.1.99.12). Catalysed by 3,4-dihydroxy 2-butanone 4-phosphate synthase / GTP cyclohydrolase II: ribB.
* 5-Amino-6-(1-D-ribitylamino)uracil + L-3,4-Dihydroxybutan-2-one 4-phosphate <=> 6,7-Dimethyl-8-(D-ribityl)lumazine. 5-Amino-6-(1-D-ribitylamino)uracil + L-3,4-Dihydroxybutan-2-one 4-phosphate <=> 6,7-Dimethyl-8-(D-ribityl)lumazine + 2 H2O + Orthophosphate (R04457, EC 2.5.1.78). Catalysed by 6,7-dimethyl-8-ribityllumazine synthase: ribH (KZX46_18080).
* Riboflavin <=> FMN. ATP + Riboflavin <=> ADP + FMN (R00549, EC 2.7.1.26). Catalysed by riboflavin kinase / FMN adenylyltransferase: KZX46_09210.
* FMN <=> FAD. ATP + FMN <=> Diphosphate + FAD (R00161, EC 2.7.7.2). Catalysed by riboflavin kinase / FMN adenylyltransferase: KZX46_09210.
* Demethylmenaquinol <=> Menaquinol. Demethylmenaquinol + S-Adenosyl-L-methionine <=> Menaquinol + S-Adenosyl-L-homocysteine (R09736, EC 2.1.1.163). Catalysed by demethylmenaquinone methyltransferase / 2-methoxy-6-polyprenyl-1,4-benzoquinol methylase: KZX46_19900.
* 5-Carboxy-2-pentenoyl-CoA <=> (3S)-3-Hydroxyadipyl-CoA. 5-Carboxy-2-pentenoyl-CoA + H2O <=> (3S)-3-Hydroxyadipyl-CoA (R06942, EC 4.2.1.17). Catalysed by enoyl-CoA hydratase: KZX46_09505; 3-hydroxyacyl-CoA dehydrogenase / enoyl-CoA hydratase / 3-hydroxybutyryl-CoA epimerase: KZX46_11320.
* (3S)-3-Hydroxyadipyl-CoA <=> 3-Oxoadipyl-CoA. (3S)-3-Hydroxyadipyl-CoA + NAD+ <=> 3-Oxoadipyl-CoA + NADH + H+ (R06941, EC 1.1.1.35). Catalysed by 3-hydroxyacyl-CoA dehydrogenase / enoyl-CoA hydratase / 3-hydroxybutyryl-CoA epimerase: KZX46_11320.
* Coproporphyrin III <=> Fe-coproporphyrin III. Fe-coproporphyrin III + 2 H+ <=> Coproporphyrin III + Fe2+ (R11329, EC 4.99.1.9). Catalysed by protoporphyrin/coproporphyrin ferrochelatase: hemH.
* 3-Hydroxy-L-kynurenine <=> 3-Hydroxyanthranilate. 3-Hydroxy-L-kynurenine + H2O <=> 3-Hydroxyanthranilate + L-Alanine (R02668, EC 3.7.1.3). Catalysed by kynureninase: kynU (KZX46_17425).
* 3-Methylcrotonyl-CoA <=> 3-Methylglutaconyl-CoA. ATP + 3-Methylcrotonyl-CoA + HCO3- <=> ADP + Orthophosphate + 3-Methylglutaconyl-CoA (R04138, EC 6.4.1.4). Catalysed by 3-methylcrotonyl-CoA carboxylase alpha subunit: KZX46_15560.
* D-Glyceraldehyde 3-phosphate + Pyruvate <=> 1-Deoxy-D-xylulose 5-phosphate. Pyruvate + D-Glyceraldehyde 3-phosphate <=> 1-Deoxy-D-xylulose 5-phosphate + CO2 (R05636, EC 2.2.1.7). Catalysed by 1-deoxy-D-xylulose-5-phosphate synthase: dxs (KZX46_11470).
* 2-C-Methyl-D-erythritol 2,4-cyclodiphosphate <=> 1-Hydroxy-2-methyl-2-butenyl 4-diphosphate. 2-C-Methyl-D-erythritol 2,4-cyclodiphosphate + 2 Reduced ferredoxin <=> 1-Hydroxy-2-methyl-2-butenyl 4-diphosphate + H2O + 2 Oxidized ferredoxin (R08689, EC 1.17.7.1). Catalysed by (E)-4-hydroxy-3-methylbut-2-enyl-diphosphate synthase: ispG (KZX46_10310).
* 2-C-Methyl-D-erythritol 2,4-cyclodiphosphate <=> 1-Hydroxy-2-methyl-2-butenyl 4-diphosphate. 1-Hydroxy-2-methyl-2-butenyl 4-diphosphate + H2O + Oxidized flavodoxin <=> 2-C-Methyl-D-erythritol 2,4-cyclodiphosphate + Reduced flavodoxin (R10859, EC 1.17.7.3). Catalysed by (E)-4-hydroxy-3-methylbut-2-enyl-diphosphate synthase: ispG.
* 1-Hydroxy-2-methyl-2-butenyl 4-diphosphate <=> Isopentenyl diphosphate. 1-Hydroxy-2-methyl-2-butenyl 4-diphosphate + 2 Reduced ferredoxin + 2 H+ <=> Isopentenyl diphosphate + 2 Oxidized ferredoxin + H2O (R05884, EC 1.17.7.4). Catalysed by 4-hydroxy-3-methylbut-2-en-1-yl diphosphate reductase: ispH (KZX46_05875), ispH (KZX46_17550).
* Indoleglycerol phosphate <=> Indole. Indoleglycerol phosphate <=> Indole + D-Glyceraldehyde 3-phosphate (R02340, EC 4.2.1.20). Catalysed by tryptophan synthase alpha chain: trpA; tryptophan synthase beta chain: trpB.
* Acetate <=> Acetyl phosphate. ATP + Acetate <=> ADP + Acetyl phosphate (R00315, EC 2.7.2.1). Catalysed by acetate kinase: KZX46_01705.
* Acetate <=> Acetyl-CoA. ATP + Acetate + CoA <=> AMP + Diphosphate + Acetyl-CoA (R00235, EC 6.2.1.1). Catalysed by acetyl-CoA synthetase: acs (KZX46_04560).
* L-Gulonate <=> L-Gulono-1,4-lactone. L-Gulono-1,4-lactone + H2O <=> L-Gulonate (R02933, EC 3.1.1.17). Catalysed by gluconolactonase: KZX46_09095.
* 5,10-Methylenetetrahydrofolate <=> 5-Methyltetrahydrofolate. 5-Methyltetrahydrofolate + NAD+ <=> 5,10-Methylenetetrahydrofolate + NADH + H+ (R07168, EC 1.5.1.54). Catalysed by methylenetetrahydrofolate reductase (NADH): metF (KZX46_15445).
* 2-Oxo-3-hydroxy-4-phosphobutanoate <=> O-Phospho-4-hydroxy-L-threonine. O-Phospho-4-hydroxy-L-threonine + 2-Oxoglutarate <=> 2-Oxo-3-hydroxy-4-phosphobutanoate + L-Glutamate (R05085, EC 2.6.1.52). Catalysed by phosphoserine aminotransferase: KZX46_17040.
* O-Phospho-4-hydroxy-L-threonine <=> 2-Amino-3-oxo-4-phosphonooxybutyrate. O-Phospho-4-hydroxy-L-threonine + NAD+ <=> 2-Amino-3-oxo-4-phosphonooxybutyrate + NADH + H+ (R05681, EC 1.1.1.262). Catalysed by 4-hydroxythreonine-4-phosphate dehydrogenase: pdxA (KZX46_16215).
* 2-Amino-3-oxo-4-phosphonooxybutyrate <=> 3-Amino-2-oxopropyl phosphate. 2-Amino-3-oxo-4-phosphonooxybutyrate <=> 3-Amino-2-oxopropyl phosphate + CO2 (R07406, EC 1.1.1.262). Catalysed by 4-hydroxythreonine-4-phosphate dehydrogenase: pdxA.
* 2-trans,6-trans-Farnesal <=> Farnesoic acid. 2-trans,6-trans-Farnesal + NAD+ + H2O <=> Farnesoic acid + NADH + H+ (R08146, EC 1.2.1.3). Catalysed by aldehyde dehydrogenase (NAD+): KZX46_19200.
* Orotate + 5-Phospho-alpha-D-ribose 1-diphosphate <=> Orotidine 5'-phosphate. Orotidine 5'-phosphate + Diphosphate <=> Orotate + 5-Phospho-alpha-D-ribose 1-diphosphate (R01870, EC 2.4.2.10). Catalysed by orotate phosphoribosyltransferase: pyrE (KZX46_09760).
* Orotidine 5'-phosphate <=> UMP. Orotidine 5'-phosphate <=> UMP + CO2 (R00965, EC 4.1.1.23). Catalysed by orotidine-5'-phosphate decarboxylase: pyrF (KZX46_04745).
* Maleamate <=> Maleic acid. Maleic acid + Ammonia <=> Maleamate + H2O (R03540, EC 3.5.1.107). Catalysed by maleamate amidohydrolase: KZX46_13160, KZX46_14015.
* Maleic acid <=> Fumarate (R01087, EC 5.2.1.1). Catalysed by maleate isomerase: KZX46_10835, KZX46_14040.
* L-Threonine <=> 2-Oxobutanoate. L-Threonine <=> 2-Oxobutanoate + Ammonia (R00996, EC 4.3.1.19). Catalysed by threonine dehydratase: KZX46_15945, KZX46_16485.
* (Gal)1 (GlcNAc)2 (S)1 <=> (Gal)1 (GlcNAc)1 (S)1. G13074 + H2O <=> G01391 + N-Acetyl-D-glucosamine (R07809, EC 3.2.1.52). Catalysed by hexosaminidase: KZX46_13775.
* (Gal)1 (GlcNAc)2 (S)2 <=> (Gal)1 (GlcNAc)1 (S)1. G13073 + H2O <=> G01391 + N-Acetyl-D-glucosamine 6-sulfate (R07810, EC 3.2.1.52). Catalysed by hexosaminidase: KZX46_13775.
* 1-Hydroxy-1,2-dihydrolycopene <=> 3,4-Dehydrorhodopin. 1-Hydroxy-1,2-dihydrolycopene + Acceptor <=> 3,4-Dehydrorhodopin + Reduced acceptor (R07520, EC 1.3.99.27). Catalysed by 1-hydroxycarotenoid 3,4-desaturase: crtI (KZX46_18720).
* Rhodovibrin <=> Hydroxyspirilloxanthin (R07523, EC 1.3.99.27). Catalysed by 1-hydroxycarotenoid 3,4-desaturase: crtI.
* (2R)-3-Sulfolactate <=> 3-Sulfopyruvate. (2R)-3-Sulfolactate + NAD+ <=> 3-Sulfopyruvate + NADH + H+ (R07136, EC 1.1.1.37). Catalysed by malate dehydrogenase: mdh.
* 2-Hydroxy-5-carboxymethylmuconate semialdehyde <=> 5-Carboxymethyl-2-hydroxymuconate. 2-Hydroxy-5-carboxymethylmuconate semialdehyde + NAD+ + H2O <=> 5-Carboxymethyl-2-hydroxymuconate + NADH + H+ (R04418, EC 1.1.1.312). Catalysed by 2-hydroxy-4-carboxymuconate semialdehyde hemiacetal dehydrogenase: KZX46_07325.
* (GlcNAc)2 (Man)8 (Asn)1 <=> (GlcNAc)2 (Man)5 (Asn)1. G10694 + 3 H2O <=> G00012 + 3 D-Mannose (R12479, EC 3.2.1.113). Catalysed by mannosyl-oligosaccharide alpha-1,2-mannosidase: KZX46_11055.
* D-Galacturonate <=> D-Tagaturonate (R01983, EC 5.3.1.12). Catalysed by glucuronate isomerase: uxaC.
* Acetoacetate <=> (R)-3-Hydroxybutanoate. (R)-3-Hydroxybutanoate + NAD+ <=> Acetoacetate + NADH + H+ (R01361, EC 1.1.1.30). Catalysed by 3-hydroxybutyrate dehydrogenase: KZX46_11130.
* N2-Succinyl-L-arginine <=> N2-Succinyl-L-ornithine. N2-Succinyl-L-arginine + 2 H2O <=> N2-Succinyl-L-ornithine + CO2 + 2 Ammonia (R04189, EC 3.5.3.23). Catalysed by succinylarginine dihydrolase: KZX46_07715.
* N-Succinyl-L-glutamate 5-semialdehyde <=> N-Succinyl-L-glutamate. N-Succinyl-L-glutamate 5-semialdehyde + NAD+ + H2O <=> N-Succinyl-L-glutamate + NADH + H+ (R05049, EC 1.2.1.71). Catalysed by succinylglutamic semialdehyde dehydrogenase: astD (KZX46_07720).
* L-Serine <=> Pyruvate. L-Serine <=> Pyruvate + Ammonia (R00220, EC 4.3.1.19). Catalysed by threonine dehydratase: KZX46_15945, KZX46_16485.
* 8-Amino-7-(carboxyamino)nonanoate <=> Dethiobiotin. 8-Amino-7-(carboxyamino)nonanoate + ATP <=> Dethiobiotin + ADP + Orthophosphate (R12934, EC 6.3.3.3). Catalysed by dethiobiotin synthetase: bioD.
* L-Histidine <=> Hercynine. L-Histidine + 3 S-Adenosyl-L-methionine + H+ <=> Hercynine + 3 S-Adenosyl-L-homocysteine (R01169, EC 2.1.1.44). Catalysed by L-histidine Nalpha-methyltransferase: egtD (KZX46_04790).
* GDP-mannose <=> GDP-4-dehydro-6-deoxy-D-mannose. GDP-mannose <=> GDP-4-dehydro-6-deoxy-D-mannose + H2O (R00888, EC 4.2.1.47). Catalysed by GDPmannose 4,6-dehydratase: gmd (KZX46_08450).
* 1D-myo-Inositol 3-phosphate <=> myo-Inositol. 1D-myo-Inositol 3-phosphate + H2O <=> myo-Inositol + Orthophosphate (R01187, EC 3.1.3.25). Catalysed by myo-inositol-1(or 4)-monophosphatase: KZX46_14460.
* 6-Phospho-D-gluconate <=> 2-Dehydro-3-deoxy-6-phospho-D-gluconate. 6-Phospho-D-gluconate <=> 2-Dehydro-3-deoxy-6-phospho-D-gluconate + H2O (R02036, EC 4.2.1.12). Catalysed by phosphogluconate dehydratase: edd (KZX46_05445).
* Sulfate <=> Adenylyl sulfate. ATP + Sulfate <=> Diphosphate + Adenylyl sulfate (R00529, EC 2.7.7.4). Catalysed by bifunctional enzyme CysN/CysC: cysN (KZX46_08495); sulfate adenylyltransferase subunit 2: cysD (KZX46_08490).
* Adenylyl sulfate <=> 3'-Phosphoadenylyl sulfate. ATP + Adenylyl sulfate <=> ADP + 3'-Phosphoadenylyl sulfate (R00509, EC 2.7.1.25). Catalysed by bifunctional enzyme CysN/CysC: cysN.
* (R)-2-Methylmalate <=> 2-Methylmaleate. (R)-2-Methylmalate <=> 2-Methylmaleate + H2O (R03896, EC 4.2.1.35). Catalysed by 3-isopropylmalate/(R)-2-methylmalate dehydratase large subunit: leuC.
* 2-Methylmaleate <=> D-erythro-3-Methylmalate. 2-Methylmaleate + H2O <=> D-erythro-3-Methylmalate (R03898, EC 4.2.1.35). Catalysed by 3-isopropylmalate/(R)-2-methylmalate dehydratase large subunit: leuC.
* D-erythro-3-Methylmalate <=> 2-Oxobutanoate. 2-Oxobutanoate + CO2 + NADH + H+ <=> D-erythro-3-Methylmalate + NAD+ (R00994, EC 1.1.1.85). Catalysed by 3-isopropylmalate dehydrogenase: leuB.
* 2,5-Dioxopentanoate <=> 2-Oxoglutarate. 2,5-Dioxopentanoate + NADP+ + H2O <=> 2-Oxoglutarate + NADPH + H+ (R00264, EC 1.2.1.26, 1.2.1.3). Catalysed by aldehyde dehydrogenase (NAD+): KZX46_19200; 2,5-dioxopentanoate dehydrogenase: KZX46_02330, KZX46_12510.
* (S)-1-Pyrroline-5-carboxylate <=> L-Proline. L-Proline + NAD+ <=> (S)-1-Pyrroline-5-carboxylate + NADH + H+ (R01248, EC 1.5.1.2). Catalysed by pyrroline-5-carboxylate reductase: proC.
* delta-Carotene <=> alpha-Carotene (R06962, EC 5.5.1.19). Catalysed by lycopene beta-cyclase: crtY.
* N-Acetylmuramate <=> N-Acetylmuramic acid alpha-1-phosphate. N-Acetylmuramate + ATP <=> N-Acetylmuramic acid alpha-1-phosphate + ADP (R11024, EC 2.7.1.221). Catalysed by N-acetylmuramate 1-kinase: KZX46_19840.
* Prephenate <=> 3-(4-Hydroxyphenyl)pyruvate. Prephenate + NAD+ <=> 3-(4-Hydroxyphenyl)pyruvate + CO2 + NADH + H+ (R01728, EC 1.3.1.12). Catalysed by cyclohexadieny/prephenate dehydrogenase: KZX46_04010.
* Succinate semialdehyde <=> Succinate. Succinate semialdehyde + NAD+ + H2O <=> Succinate + NADH + H+ (R00713, EC 1.2.1.16). Catalysed by succinate-semialdehyde dehydrogenase / glutarate-semialdehyde dehydrogenase: KZX46_01350.
* Succinate semialdehyde <=> Succinate. Succinate semialdehyde + NADP+ + H2O <=> Succinate + NADPH + H+ (R00714, EC 1.2.1.16, 1.2.1.79). Catalysed by succinate-semialdehyde dehydrogenase / glutarate-semialdehyde dehydrogenase: KZX46_01350.
* L-Arogenate <=> L-Tyrosine. L-Arogenate + NAD+ <=> L-Tyrosine + CO2 + NADH + H+ (R00732, EC 1.3.1.43). Catalysed by cyclohexadieny/prephenate dehydrogenase: KZX46_04010.
* 1-Acylglycerol <=> Glycerol. 1-Acylglycerol + H2O <=> Glycerol + Fatty acid (R01351, EC 3.1.1.23). Catalysed by acylglycerol lipase: KZX46_17785.
* L-Arogenate <=> L-Phenylalanine. L-Arogenate <=> L-Phenylalanine + H2O + CO2 (R00691, EC 4.2.1.51). Catalysed by prephenate dehydratase: KZX46_17020.
* N-Acylsphingosine <=> Glucosylceramide. UDP-glucose + N-Acylsphingosine <=> UDP + Glucosylceramide (R01497, EC 2.4.1.80). Catalysed by ceramide glucosyltransferase: hpnI (KZX46_17605).
* D-Glucose 1-phosphate <=> D-Glucose 6-phosphate (R08639, EC 5.4.2.2). Catalysed by phosphoglucomutase: pgm.
* UDP-N-acetyl-alpha-D-glucosamine <=> UDP-N-acetyl-D-mannosamine (R00420, EC 5.1.3.14). Catalysed by UDP-N-acetylglucosamine 2-epimerase (non-hydrolysing): wecB (KZX46_05030).
* Ubiquinone + NADH + H+ => Ubiquinol + NAD+. Ubiquinone + NADH + H+ + 4 H+ <=> Ubiquinol + NAD+ + 4 H+ (R11945, EC 7.1.1.2). Catalysed by NADH-quinone oxidoreductase subunit A: ndhC (KZX46_14465); NADH-quinone oxidoreductase subunit E: nuoE (KZX46_14490); NADH-quinone oxidoreductase subunit F: nuoF (KZX46_14500); NADH-quinone oxidoreductase subunit G: nuoG (KZX46_14510); NADH-quinone oxidoreductase subunit H: nuoH (KZX46_14515); NADH-quinone oxidoreductase subunit I: nuoI (KZX46_14525); NADH-quinone oxidoreductase subunit K: nuoK (KZX46_14535); NADH-quinone oxidoreductase subunit L: nuoL (KZX46_14540); NADH-quinone oxidoreductase subunit N: nuoN (KZX46_14550).
* D-Ribose 5-phosphate <=> 5-Phospho-alpha-D-ribose 1-diphosphate. ATP + D-Ribose 5-phosphate <=> AMP + 5-Phospho-alpha-D-ribose 1-diphosphate (R01049, EC 2.7.6.1). Catalysed by ribose-phosphate pyrophosphokinase: KZX46_08670.
* 2-Oxoadipate <=> Glutaryl-CoA. 2-Oxoadipate + CoA + NAD+ <=> Glutaryl-CoA + CO2 + NADH + H+ (R01933, EC 1.2.1.-). Catalysed by dihydrolipoyl dehydrogenase: lpdA; 2-oxoglutarate dehydrogenase E2 component (dihydrolipoamide succinyltransferase): odhB.
* 3-Dehydroshikimate <=> 3,4-Dihydroxybenzoate. 3-Dehydroshikimate <=> 3,4-Dihydroxybenzoate + H2O (R01627, EC 4.2.1.118). Catalysed by 3-dehydroshikimate dehydratase: KZX46_11005.
* Malonyl-[acyl-carrier protein] + Hexadecanoyl-[acp] <=> 3-Oxostearoyl-[acp]. Hexadecanoyl-[acp] + Malonyl-[acyl-carrier protein] <=> 3-Oxostearoyl-[acp] + Acyl-carrier protein + CO2 (R07762, EC 2.3.1.179). Catalysed by 3-oxoacyl-[acyl-carrier-protein] synthase II: fabF.
* (3R)-3-Hydroxyoctadecanoyl-[acyl-carrier protein] <=> (2E)-Octadecenoyl-[acp]. (3R)-3-Hydroxyoctadecanoyl-[acyl-carrier protein] <=> (2E)-Octadecenoyl-[acp] + H2O (R07764, EC 2.3.1.-, 4.2.1.-). Catalysed by 3-hydroxyacyl-[acyl-carrier-protein] dehydratase: fabZ.
* (2E)-Octadecenoyl-[acp] <=> Octadecanoyl-[acyl-carrier protein]. (2E)-Octadecenoyl-[acp] + NADH + H+ <=> Octadecanoyl-[acyl-carrier protein] + NAD+ (R07765, EC 1.3.1.9). Catalysed by enoyl-[acyl-carrier protein] reductase I: fabI.
* Retinol <=> Retinal. Retinol + NAD+ <=> Retinal + NADH + H+ (R02124, EC 1.1.1.1). Catalysed by S-(hydroxymethyl)glutathione dehydrogenase / alcohol dehydrogenase: KZX46_08510; alcohol dehydrogenase, propanol-preferring: KZX46_01325, KZX46_01370.
* CoA <=> Acyl-carrier protein. CoA + Apo-[acyl-carrier protein] <=> Adenosine 3',5'-bisphosphate + Acyl-carrier protein (R01625, EC 2.7.8.7). Catalysed by holo-[acyl-carrier protein] synthase: acpS (KZX46_09745).
* Pantetheine 4'-phosphate <=> Dephospho-CoA. Dephospho-CoA + H2O <=> Pantetheine 4'-phosphate + AMP (R03036, EC 3.6.1.9). Catalysed by nucleoside triphosphate diphosphatase: mazG (KZX46_15695).
* Acetoacetyl-CoA <=> Acetoacetate. Succinyl-CoA + Acetoacetate <=> Succinate + Acetoacetyl-CoA (R00410, EC 2.8.3.5). Catalysed by 3-oxoacid CoA-transferase subunit B: KZX46_08995.
* (S)-3-Hydroxybutanoyl-CoA <=> (R)-3-Hydroxybutanoyl-CoA (R03276, EC 5.1.2.3). Catalysed by 3-hydroxyacyl-CoA dehydrogenase / enoyl-CoA hydratase / 3-hydroxybutyryl-CoA epimerase: KZX46_11320.
* (R)-3-Hydroxybutanoyl-CoA <=> Poly-beta-hydroxybutyrate. n (R)-3-Hydroxybutanoyl-CoA <=> Poly-beta-hydroxybutyrate + n CoA (R04254, EC 2.3.1.304). Catalysed by poly[(R)-3-hydroxyalkanoate] polymerase subunit PhaC: phaC (KZX46_13645).
* Poly-beta-hydroxybutyrate <=> (R)-3-((R)-3-Hydroxybutanoyloxy)butanoate. Poly-beta-hydroxybutyrate + H2O <=> Poly[(R)-3-hydroxybutanoate]x + (R)-3-((R)-3-Hydroxybutanoyloxy)butanoate (R05118, EC 3.1.1.75). Catalysed by poly(3-hydroxybutyrate) depolymerase: phaZ (KZX46_16495).
* Methylmalonate <=> (R)-Methylmalonyl-CoA. Methylmalonate + CoA + ATP <=> (R)-Methylmalonyl-CoA + AMP + Diphosphate (R03383, EC 6.2.1.-). Catalysed by malonyl-CoA/methylmalonyl-CoA synthetase: KZX46_22185.
* L-Glutamate <=> L-Glutamine. L-Glutamine + H2O <=> L-Glutamate + Ammonia (R00256, EC 3.5.1.2, 6.3.5.5). Catalysed by carbamoyl-phosphate synthase large subunit: carB; carbamoyl-phosphate synthase small subunit: carA; phosphoribosylformylglycinamidine synthase subunit PurQ / glutaminase: purQ.
* L-Glutamate <=> D-Glutamate (R00260, EC 5.1.1.3). Catalysed by glutamate racemase: murI (KZX46_15110).
* 2-Oxoglutarate <=> L-Glutamate. 2 L-Glutamate + NADP+ <=> L-Glutamine + 2-Oxoglutarate + NADPH + H+ (R00114, EC 1.4.1.13). Catalysed by glutamate synthase (NADPH) large chain: gltB; glutamate synthase (NADPH) small chain: KZX46_12325.
* L-Glutamate <=> (S)-1-Pyrroline-5-carboxylate. (S)-1-Pyrroline-5-carboxylate + NAD+ + 2 H2O <=> L-Glutamate + NADH + H+ (R00707, EC 1.2.1.88). Catalysed by RHH-type transcriptional regulator, proline utilization regulon repressor / proline dehydrogenase / delta 1-pyrroline-5-carboxylate dehydrogenase: putA.
* 2-Oxoglutarate <=> L-Glutamate. L-Glutamate + NAD+ + H2O <=> 2-Oxoglutarate + Ammonia + NADH + H+ (R00243, EC 1.4.1.2). Catalysed by glutamate dehydrogenase: KZX46_20810.
